One subsystem of AGORA 1.03 Bifidobacterium longum NCC2705, a genome-scale metabolic model of Bifidobacterium longum NCC2705: 6 reactions and 7 genes.

1. Ferroxidase, EC 1.16.3.1
   4 Fe2+ + 4 proton + O2 → 4 Fe3+ + 2 Water  (cytosol)
   Genes: 206672.9.peg.1353

2. GTP diphosphokinase, EC 2.7.6.5
   ATP + GTP → AMP + Guanosine 3-diphosphate 5-triphosphate + proton  (cytosol)
   Genes: 206672.9.peg.297

3. 5-Nucleotidase (dTMP), EC 3.1.3.35, 3.1.3.5, 3.1.3.89
   Water + NMN → hydrogenphosphate + N-Ribosylnicotinamide  (cytosol)
   Genes: 206672.9.peg.16 or 206672.9.peg.27

4. Riboflavin Kinase, EC 2.7.1.26
   ATP + Riboflavin → ADP + FMN + proton  (cytosol)
   Genes: 206672.9.peg.1674

5. FMN Adenylyltransferase, EC 2.7.7.2
   ATP + FMN + proton → Flavin adenine dinucleotide oxidized + Diphosphate  (cytosol)
   Genes: 206672.9.peg.1674

6. FMN reductase, EC 1.5.1.-, 1.5.1.38, 1.5.1.39
   FMN + proton + Nicotinamide adenine dinucleotide phosphate - reduced → Reduced FMN + Nicotinamide adenine dinucleotide phosphate  (cytosol)
   Genes: 206672.9.peg.1435 and 206672.9.peg.1436

Subsystem: Vitamin B2 metabolism